Reactions with no subsystem in an organism or community that the file does not name (part 12 of 14)
Subsystem of pairedModel_1A01_Kbase.sbml_6B07_Kbase (ashi198/FBA_analysis), a genome-scale metabolic model of an organism or community that the file does not name. It holds 2108 reactions.

- UTP + N Acetyl D glucosamine1 phosphate => PPi + UDP N acetylglucosamine in the cytosol_0. UTP N acetyl alpha D glucosamine 1 phosphate uridylyltransferase, no gene assigned. PROTEIN_ASSOCIATION:Unknown
- CoA + ATP + Acetoacetate => PPi + H plus + AMP + Acetoacetyl CoA in the cytosol_0. Acetoacetate CoA ligase AMP forming, no gene assigned. PROTEIN_ASSOCIATION:(6B07.fsa_assembly.RAST.CDS.1285 or 6B07.fsa_assembly.RAST.CDS.1310)
- L Serine + CDP 1 2 diisotetradecanoylglycerol => 2 H plus + CMP + Diisotetradecanoylphosphatidylserine in the cytosol_0. isotetradecanoyl CDPdiacylglycerol serine O phosphatidyltransferase, no gene assigned. PROTEIN_ASSOCIATION:6B07.fsa_assembly.RAST.CDS.1776
- L Serine + CDP 1 2 ditetradecanoylglycerol => 2 H plus + CMP + phosphatidylserine ditetradecanoyl in the cytosol_0. Phosphatidylserine syntase n C14 0, no gene assigned. PROTEIN_ASSOCIATION:6B07.fsa_assembly.RAST.CDS.1776
- L Serine + CDP 1 2 dihexadec 9 enoylglycerol => 2 H plus + CMP + phosphatidylserine dihexadec 9 enoyl in the cytosol_0. Phosphatidylserine syntase n C16 1, no gene assigned. PROTEIN_ASSOCIATION:6B07.fsa_assembly.RAST.CDS.1776
- L Serine + CDP 1 2 dianteisopentadecanoylglycerol => 2 H plus + CMP + Dianteisopentadecanoylphosphatidylserine in the cytosol_0. anteisopentadecanoyl CDPdiacylglycerol serine O phosphatidyltransferase, no gene assigned. PROTEIN_ASSOCIATION:6B07.fsa_assembly.RAST.CDS.1776
- L Serine + CDP 1 2 dianteisoheptadecanoylglycerol => 2 H plus + CMP + Dianteisoheptadecanoylphosphatidylserine in the cytosol_0. anteisoheptadecanoyl CDPdiacylglycerol serine O phosphatidyltransferase, no gene assigned. PROTEIN_ASSOCIATION:6B07.fsa_assembly.RAST.CDS.1776
- L Serine + CDP 1 2 dioctadecanoylglycerol => 2 H plus + CMP + phosphatidylserine dioctadecanoyl in the cytosol_0. Phosphatidylserine syntase n C18 0, no gene assigned. PROTEIN_ASSOCIATION:6B07.fsa_assembly.RAST.CDS.1776
- L Serine + CDP 1 2 didodecanoylglycerol => 2 H plus + CMP + phosphatidylserine didodecanoyl in the cytosol_0. Phosphatidylserine syntase n C12 0, no gene assigned. PROTEIN_ASSOCIATION:6B07.fsa_assembly.RAST.CDS.1776
- L Serine + CDP 1 2 diisopentadecanoylglycerol => 2 H plus + CMP + Diisopentadecanoylphosphatidylserine in the cytosol_0. isopentadecanoyl CDPdiacylglycerol serine O phosphatidyltransferase, no gene assigned. PROTEIN_ASSOCIATION:6B07.fsa_assembly.RAST.CDS.1776
- L Serine + CDP 1 2 diisoheptadecanoylglycerol => 2 H plus + CMP + Diisoheptadecanoylphosphatidylserine in the cytosol_0. isoheptadecanoyl CDPdiacylglycerol serine O phosphatidyltransferase, no gene assigned. PROTEIN_ASSOCIATION:6B07.fsa_assembly.RAST.CDS.1776
- L Serine + CDP 1 2 dioctadec 11 enoylglycerol => 2 H plus + CMP + phosphatidylserine dioctadec 11 enoyl in the cytosol_0. Phosphatidylserine syntase n C18 1, no gene assigned. PROTEIN_ASSOCIATION:6B07.fsa_assembly.RAST.CDS.1776
- L Serine + CDP 1 2 ditetradec 7 enoylglycerol => 2 H plus + CMP + phosphatidylserine ditetradec 7 enoyl in the cytosol_0. Phosphatidylserine syntase n C14 1, no gene assigned. PROTEIN_ASSOCIATION:6B07.fsa_assembly.RAST.CDS.1776
- L Serine + CDP 1 2 dihexadecanoylglycerol => 2 H plus + CMP + phosphatidylserine dihexadecanoyl in the cytosol_0. Phosphatidylserine syntase n C16 0, no gene assigned. PROTEIN_ASSOCIATION:6B07.fsa_assembly.RAST.CDS.1776
- 4a Hydroxytetrahydrobiopterin <=> H2O + Dihydrobiopterin in the cytosol_0. 4a hydroxytetrahydrobiopterin hydro lyase, no gene assigned. PROTEIN_ASSOCIATION:6B07.fsa_assembly.RAST.CDS.1676
- ATP + Adenosyl cobinamide => H plus + ADP + Adenosyl cobinamide phosphate in the cytosol_0. R05221, no gene assigned. PROTEIN_ASSOCIATION:Unknown
- GTP + Adenosyl cobinamide phosphate => PPi + H plus + Adenosylcobinamide GDP in the cytosol_0. R05222, no gene assigned. PROTEIN_ASSOCIATION:Unknown
- alpha Ribazole + Adenosylcobinamide GDP => H plus + GMP + Calomide in the cytosol_0. R05223, no gene assigned. PROTEIN_ASSOCIATION:Unknown
- NH3 + Glyoxalate => H2O + Iminoglycine in the cytosol_0. RXN 13329c, no gene assigned. PROTEIN_ASSOCIATION:Unknown
- ATP + 1 2 Diacyl sn glycerol dioctadec 11 enoyl <=> ADP + 1 2 dioctadec 11 enoyl sn glycerol 3 phosphate in the cytosol_0. diacylglycerol kinase n C18 1, no gene assigned. PROTEIN_ASSOCIATION:6B07.fsa_assembly.RAST.CDS.515
- CTP + 1 2 dioctadec 11 enoyl sn glycerol 3 phosphate => PPi + H plus + CDP 1 2 dioctadec 11 enoylglycerol in the cytosol_0. CDP diacylglycerol synthetase n C18 1, no gene assigned. PROTEIN_ASSOCIATION:6B07.fsa_assembly.RAST.CDS.3729
- ATP + L Cysteine + 4 phosphopantothenate => PPi + 2 H plus + AMP + R 4 Phosphopantothenoyl L cysteine in the cytosol_0. 4 Phosphopantothenate L cysteine ligase, no gene assigned. PROTEIN_ASSOCIATION:6B07.fsa_assembly.RAST.CDS.1182
- H2O + L Cysteine => H plus + NH3 + Pyruvate + H2S in the cytosol_0. L Cysteine hydrogen sulfide lyase deaminating pyruvate forming, no gene assigned. PROTEIN_ASSOCIATION:(6B07.fsa_assembly.RAST.CDS.3225 or 6B07.fsa_assembly.RAST.CDS.727)
- O Acetyl L serine + H2S => L Cysteine + Acetate in the cytosol_0. O3 acetyl L serine hydrogen sulfide 2 amino 2 carboxyethyltransferase, no gene assigned. PROTEIN_ASSOCIATION:6B07.fsa_assembly.RAST.CDS.839
- L Cysteine + 2 S Adenosyl L methionine + Dethiobiotin => L Alanine + 2 L Methionine + 2 5 Deoxyadenosine + BIOT in the cytosol_0. biotin synthase, no gene assigned. PROTEIN_ASSOCIATION:6B07.fsa_assembly.RAST.CDS.3285
- ATP + BIOT => PPi + Biotinyl 5 AMP in the cytosol_0. biotin CoA ligase AMP forming, no gene assigned. PROTEIN_ASSOCIATION:6B07.fsa_assembly.RAST.CDS.3733
- H2S + O Succinyl L homoserine => Succinate + Homocysteine in the cytosol_0. O4 succinyl L homoserine hydrogen sulfide S 3 amino 3 carboxypropyltransferase, no gene assigned. PROTEIN_ASSOCIATION:(6B07.fsa_assembly.RAST.CDS.61 or 6B07.fsa_assembly.RAST.CDS.521 or 6B07.fsa_assembly.RAST.CDS.64)
- ATP + H2O + XMP + L Glutamine => PPi + 3 H plus + AMP + L Glutamate + GMP in the cytosol_0. Xanthosine 5 phosphate L glutamine amido ligase AMP forming, no gene assigned. PROTEIN_ASSOCIATION:(6B07.fsa_assembly.RAST.CDS.3842 or 6B07.fsa_assembly.RAST.CDS.3842)
- PRPP + H2O + L Glutamine => PPi + H plus + L Glutamate + 5 Phosphoribosylamine in the cytosol_0. 5 phosphoribosylamine diphosphate phospho alpha D ribosyltransferase glutamate amidating, no gene assigned. PROTEIN_ASSOCIATION:6B07.fsa_assembly.RAST.CDS.3148
- ATP + H2O + L Glutamine + UTP => 2 H plus + ADP + Phosphate + CTP + L Glutamate in the cytosol_0. UTP L glutamine amido ligase ADP forming, no gene assigned. PROTEIN_ASSOCIATION:6B07.fsa_assembly.RAST.CDS.3848
- CTP + 1 2 diisohexadecanoyl sn glycerol 3 phosphate => PPi + H plus + CDP 1 2 diisohexadecanoylglycerol in the cytosol_0. isohexadecanoyl phosphatidate cytidylyltransferase, no gene assigned. PROTEIN_ASSOCIATION:6B07.fsa_assembly.RAST.CDS.3729
- CTP + 1 2 ditetradec 7 enoyl sn glycerol 3 phosphate => PPi + H plus + CDP 1 2 ditetradec 7 enoylglycerol in the cytosol_0. CDP diacylglycerol synthetase n C14 1, no gene assigned. PROTEIN_ASSOCIATION:6B07.fsa_assembly.RAST.CDS.3729
- CTP + 1 2 diisotetradecanoyl sn glycerol 3 phosphate => PPi + H plus + CDP 1 2 diisotetradecanoylglycerol in the cytosol_0. isotetradecanoyl phosphatidate cytidylyltransferase, no gene assigned. PROTEIN_ASSOCIATION:6B07.fsa_assembly.RAST.CDS.3729
- CTP + 1 2 dioctadecanoyl sn glycerol 3 phosphate => PPi + H plus + CDP 1 2 dioctadecanoylglycerol in the cytosol_0. CDP diacylglycerol synthetase n C18 0, no gene assigned. PROTEIN_ASSOCIATION:6B07.fsa_assembly.RAST.CDS.3729
- Glycerol 3 phosphate + CDP 1 2 dioctadecanoylglycerol => CMP + Phosphatidylglycerophosphate dioctadecanoyl in the cytosol_0. Phosphatidylglycerol synthase n C18 0, no gene assigned. PROTEIN_ASSOCIATION:Unknown
- H2O + Phosphatidylglycerophosphate dioctadecanoyl => H plus + Phosphate + Phosphatidylglycerol dioctadecanoyl in the cytosol_0. phosphatidylglycerol phosphate phosphatase periplasm n C18 0, no gene assigned. PROTEIN_ASSOCIATION:Unknown
- 2 Phosphatidylglycerol dioctadecanoyl => Glycerol + Stearoylcardiolipin B subtilis in the cytosol_0. stearoyl cardiolipin synthase, no gene assigned. PROTEIN_ASSOCIATION:Unknown
- ATP + Glycerol => H plus + ADP + Glycerol 3 phosphate in the cytosol_0. ATP glycerol 3 phosphotransferase, no gene assigned. PROTEIN_ASSOCIATION:(6B07.fsa_assembly.RAST.CDS.2283 or 6B07.fsa_assembly.RAST.CDS.3204)
- Ubiquinone 8 + Glycerol 3 phosphate => Ubiquinol 8 + Glycerone phosphate in the cytosol_0. sn glycerol 3 phosphate ubiquinone 8 oxidoreductase, no gene assigned. PROTEIN_ASSOCIATION:6B07.fsa_assembly.RAST.CDS.3205
- H2O + Glycerone phosphate => Phosphate + Glycerone in the cytosol_0. Glycerone phosphate phosphohydrolase, no gene assigned. PROTEIN_ASSOCIATION:(6B07.fsa_assembly.RAST.CDS.2287 or 6B07.fsa_assembly.RAST.CDS.31 or 6B07.fsa_assembly.RAST.CDS.2171)
- Glycerol 3 phosphate + Menaquinone 8 => Glycerone phosphate + Menaquinol 8 in the cytosol_0. glycerol 3 phosphate dehydrogenase menaquinone 8, no gene assigned. PROTEIN_ASSOCIATION:6B07.fsa_assembly.RAST.CDS.3205
- Glycerol 3 phosphate + Dodecanoyl ACP => ACP + 1 dodecanoyl sn glycerol 3 phosphate in the cytosol_0. glycerol 3 phosphate acyltransferase C12 0, no gene assigned. PROTEIN_ASSOCIATION:(6B07.fsa_assembly.RAST.CDS.1085 or 6B07.fsa_assembly.RAST.CDS.3152)
- Glycerol 3 phosphate + 2 Demethylmenaquinone 8 => 2 Demethylmenaquinol 8 + Glycerone phosphate in the cytosol_0. anaerobic glycerol 3 phosphate dehydrogenase, no gene assigned. PROTEIN_ASSOCIATION:6B07.fsa_assembly.RAST.CDS.3205
- CTP + 1 2 didodecanoyl sn glycerol 3 phosphate => PPi + H plus + CDP 1 2 didodecanoylglycerol in the cytosol_0. CDP diacylglycerol synthetase n C12 0, no gene assigned. PROTEIN_ASSOCIATION:6B07.fsa_assembly.RAST.CDS.3729
- CTP + 1 2 dihexadec 9 enoyl sn glycerol 3 phosphate => PPi + H plus + CDP 1 2 dihexadec 9 enoylglycerol in the cytosol_0. CDP diacylglycerol synthetase n C16 1, no gene assigned. PROTEIN_ASSOCIATION:6B07.fsa_assembly.RAST.CDS.3729
- CTP + 1 2 dianteisopentadecanoyl sn glycerol 3 phosphate => PPi + H plus + CDP 1 2 dianteisopentadecanoylglycerol in the cytosol_0. anteisopentadecanoyl phosphatidate cytidylyltransferase, no gene assigned. PROTEIN_ASSOCIATION:6B07.fsa_assembly.RAST.CDS.3729
- CTP + 1 2 dianteisoheptadecanoyl sn glycerol 3 phosphate => PPi + H plus + CDP 1 2 dianteisoheptadecanoylglycerol in the cytosol_0. anteisoheptadecanoyl phosphatidate cytidylyltransferase, no gene assigned. PROTEIN_ASSOCIATION:6B07.fsa_assembly.RAST.CDS.3729
- CTP + 1 2 dihexadecanoyl sn glycerol 3 phosphate => PPi + H plus + CDP 1 2 dihexadecanoylglycerol in the cytosol_0. CDP diacylglycerol synthetase n C16 0, no gene assigned. PROTEIN_ASSOCIATION:6B07.fsa_assembly.RAST.CDS.3729
- CTP + 1 2 diisopentadecanoyl sn glycerol 3 phosphate => PPi + H plus + CDP 1 2 diisopentadecanoylglycerol in the cytosol_0. isopentadecanoyl phosphatidate cytidylyltransferase, no gene assigned. PROTEIN_ASSOCIATION:6B07.fsa_assembly.RAST.CDS.3729
- ATP + CDP <=> ADP + CTP in the cytosol_0. ATP CDP phosphotransferase, no gene assigned. PROTEIN_ASSOCIATION:6B07.fsa_assembly.RAST.CDS.233
- CTP + 1 2 diisoheptadecanoyl sn glycerol 3 phosphate => PPi + H plus + CDP 1 2 diisoheptadecanoylglycerol in the cytosol_0. isoheptadecanoyl phosphatidate cytidylyltransferase, no gene assigned. PROTEIN_ASSOCIATION:6B07.fsa_assembly.RAST.CDS.3729
- CTP + 1 2 ditetradecanoyl sn glycerol 3 phosphate => PPi + H plus + CDP 1 2 ditetradecanoylglycerol in the cytosol_0. CDP diacylglycerol synthetase n C14 0, no gene assigned. PROTEIN_ASSOCIATION:6B07.fsa_assembly.RAST.CDS.3729
- H2O + CTP => PPi + 2 H plus + CMP in the cytosol_0. CTP diphosphohydrolase diphosphate forming, no gene assigned. PROTEIN_ASSOCIATION:6B07.fsa_assembly.RAST.CDS.1814
- H2O + L Glutamine => L Glutamate + NH3 in the cytosol_0. L Glutamine amidohydrolase, no gene assigned. PROTEIN_ASSOCIATION:(6B07.fsa_assembly.RAST.CDS.1674 or 6B07.fsa_assembly.RAST.CDS.1286 or 6B07.fsa_assembly.RAST.CDS.2223)
- 2 ATP + H2O + L Glutamine + H2CO3 => 2 H plus + 2 ADP + Phosphate + L Glutamate + Carbamoylphosphate in the cytosol_0. hydrogen carbonate L glutamine amido ligase ADP forming carbamate phosphorylating, no gene assigned. PROTEIN_ASSOCIATION:(6B07.fsa_assembly.RAST.CDS.1286 and 6B07.fsa_assembly.RAST.CDS.2223)
- H2O + Nicotinamide ribonucleotide <=> NH3 + Nicotinate ribonucleotide in the cytosol_0. Nicotinamide D ribonucleotide amidohydrolase, no gene assigned. PROTEIN_ASSOCIATION:6B07.fsa_assembly.RAST.CDS.3822
- ATP + Nicotinate ribonucleotide <=> PPi + Deamido NAD in the cytosol_0. ATP nicotinamide nucleotide adenylyltransferase, no gene assigned. PROTEIN_ASSOCIATION:6B07.fsa_assembly.RAST.CDS.2760
- ATP + NH3 + Deamido NAD => PPi + 2 H plus + AMP + NAD in the cytosol_0. deamido NAD plus ammonia ligase AMP forming, no gene assigned. PROTEIN_ASSOCIATION:6B07.fsa_assembly.RAST.CDS.103
- Nicotinate ribonucleotide + Dimethylbenzimidazole => H plus + Niacin + alpha Ribazole 5 phosphate in the cytosol_0. Nicotinate nucleotide dimethylbenzimidazole phospho D ribosyltransferase, no gene assigned. PROTEIN_ASSOCIATION:Unknown
- H2O + alpha Ribazole 5 phosphate => Phosphate + alpha Ribazole in the cytosol_0. R04594, no gene assigned. PROTEIN_ASSOCIATION:Unknown
- L Threonine => NH3 + 2 Oxobutyrate in the cytosol_0. L threonine ammonia lyase 2 oxobutanoate forming, no gene assigned. PROTEIN_ASSOCIATION:6B07.fsa_assembly.RAST.CDS.541
- NADH + CO2 + 2 Oxobutyrate <=> NAD + D erythro 3 Methylmalate in the cytosol_0. 2R 3S 3 methylmalate NAD plus oxidoreductase, no gene assigned. PROTEIN_ASSOCIATION:(6B07.fsa_assembly.RAST.CDS.548 or 6B07.fsa_assembly.RAST.CDS.1141)
- H2O + dGTP => PPi + 2 H plus + dGMP in the cytosol_0. 2 Deoxyguanosine 5 triphosphate diphosphohydrolase, no gene assigned. PROTEIN_ASSOCIATION:6B07.fsa_assembly.RAST.CDS.1814
- H2O + dGMP => Phosphate + Deoxyguanosine in the cytosol_0. 2 Deoxyguanosine 5 monophosphate phosphohydrolase, no gene assigned. PROTEIN_ASSOCIATION:((6B07.fsa_assembly.RAST.CDS.1187 or 6B07.fsa_assembly.RAST.CDS.1188) or 6B07.fsa_assembly.RAST.CDS.3489 or 6B07.fsa_assembly.RAST.CDS.3910)
- SHCHC => H2O + Succinylbenzoate in the cytosol_0. 1R 6R 6 hydroxy 2 succinylcyclohexa 2 4 diene 1 carboxylate hydrolyase 2 succinylbenzoate forming, no gene assigned. PROTEIN_ASSOCIATION:6B07.fsa_assembly.RAST.CDS.404
- CoA + ATP + Succinylbenzoate => PPi + H plus + AMP + Succinylbenzoyl CoA in the cytosol_0. O Succinylbenzoate CoA ligase AMP forming, no gene assigned. PROTEIN_ASSOCIATION:6B07.fsa_assembly.RAST.CDS.406
- Succinylbenzoyl CoA => CoA + 1 4 Dihydroxy 2 naphthoate in the cytosol_0. O Succinylbenzoyl CoA 1 4 dihydroxy 2 naphthoate lyase, no gene assigned. PROTEIN_ASSOCIATION:6B07.fsa_assembly.RAST.CDS.891
- ADC => ABEE + H plus + Pyruvate in the cytosol_0. 4 amino 4 deoxychorismate pyruvate lyase, no gene assigned. PROTEIN_ASSOCIATION:(6B07.fsa_assembly.RAST.CDS.50 or 6B07.fsa_assembly.RAST.CDS.699)
- ABEE + 2 Amino 4 hydroxy 6 hydroxymethyl 7 8 dihydropteridinediphosphate => PPi + H plus + Dihydropteroate in the cytosol_0. 2 amino 4 hydroxy 6 hydroxymethyl 7 8 dihydropteridine diphosphate 4 aminobenzoate 2 amino 4 hydroxydihydropteridine 6 methenyltransferase, no gene assigned. PROTEIN_ASSOCIATION:(6B07.fsa_assembly.RAST.CDS.2036 or 6B07.fsa_assembly.RAST.CDS.2331)
- ABEE + 6 hydroxymethyl dihydropterin <=> Dihydropteroate + H2O in the cytosol_0. 2 amino 4 hydroxy 6 hydroxymethyl 7 8 dihydropteridine 4 aminobenzoate 2 amino 4 hydroxydihydropteridine 6 methenyltransferase, no gene assigned. PROTEIN_ASSOCIATION:(6B07.fsa_assembly.RAST.CDS.2036 or 6B07.fsa_assembly.RAST.CDS.2331)
- O2 + p hydroxyphenylpyruvate => CO2 + Homogentisate in the cytosol_0. 4 Hydroxyphenylpyruvate oxygen oxidoreductase hydroxylating decarboxylating, no gene assigned. PROTEIN_ASSOCIATION:6B07.fsa_assembly.RAST.CDS.3580
- O2 + Homogentisate => H plus + 4 Maleylacetoacetate in the cytosol_0. Homogentisate oxygen 1 2 oxidoreductase decyclizing, no gene assigned. PROTEIN_ASSOCIATION:6B07.fsa_assembly.RAST.CDS.3581
- H2O + D Glucosamine phosphate => D fructose 6 phosphate + NH3 in the cytosol_0. D glucosamine 6 phosphate aminohydrolase ketol isomerizing, no gene assigned. PROTEIN_ASSOCIATION:6B07.fsa_assembly.RAST.CDS.263
- D Glucosamine1 phosphate <=> D Glucosamine phosphate in the cytosol_0. D Glucosamine 1 phosphate 1 6 phosphomutase, no gene assigned. PROTEIN_ASSOCIATION:6B07.fsa_assembly.RAST.CDS.1117
- LL 2 6 Diaminopimelate <=> meso 2 6 Diaminopimelate in the cytosol_0. LL 2 6 Diaminoheptanedioate 2 epimerase, no gene assigned. PROTEIN_ASSOCIATION:6B07.fsa_assembly.RAST.CDS.1215
- UDP 3 O beta hydroxymyristoyl D glucosamine + HMA => ACP + UDP 2 3 bis3 hydroxytetradecanoylglucosamine in the cytosol_0. 3R 3 hydroxymyristoyl acyl carrier protein UDP 3 O 3R 3 hydroxymyristoyl alpha D glucosamine N acetyltransferase, no gene assigned. PROTEIN_ASSOCIATION:(6B07.fsa_assembly.RAST.CDS.785 or 6B07.fsa_assembly.RAST.CDS.789)
- UDP 2 3 bis3 hydroxytetradecanoylglucosamine + Lipid X <=> UDP + Lipid A disaccharide in the cytosol_0. UDP 2 3 bis3 hydroxytetradecanoylglucosamine 2 3 bis 3 hydroxytetradecanoyl alpha D glucosaminyl 1 phosphate 2 3 bis3 hydroxytetradecanoyl glucosaminyltransferase, no gene assigned. PROTEIN_ASSOCIATION:6B07.fsa_assembly.RAST.CDS.3487
- ATP + Lipid A disaccharide => H plus + ADP + Lipid IVA in the cytosol_0. ATP 2 3 2 3 tetrakis3 hydroxytetradecanoyl D glucosaminyl beta D 1 6 glucosaminyl alpha phosphate 4 O phosphotransferase, no gene assigned. PROTEIN_ASSOCIATION:6B07.fsa_assembly.RAST.CDS.3710
- H2O + UDP 2 3 bis3 hydroxytetradecanoylglucosamine => 2 H plus + UMP + Lipid X in the cytosol_0. UDP 2 3 bis3R 3 hydroxymyristoyl alpha D glucosamine 2 3 bis3R 3 hydroxymyristoyl beta D glucosaminyl 1 phosphate phosphohydrolase, no gene assigned. PROTEIN_ASSOCIATION:6B07.fsa_assembly.RAST.CDS.3114
- Dodecanoyl ACP + kdo2 lipid iva => ACP + Lauroyl KDO2 lipid IVA in the cytosol_0. R05146, no gene assigned. PROTEIN_ASSOCIATION:6B07.fsa_assembly.RAST.CDS.1116
- PRPP + ATP => PPi + H plus + Phosphoribosyl ATP in the cytosol_0. 1 5 phospho D ribosyl ATP diphosphate phospho alpha D ribosyl transferase, no gene assigned. PROTEIN_ASSOCIATION:6B07.fsa_assembly.RAST.CDS.795
- H2O + Phosphoribosyl ATP => PPi + 2 H plus + Phosphoribosyl AMP in the cytosol_0. Phosphoribosyl ATP pyrophosphohydrolase, no gene assigned. PROTEIN_ASSOCIATION:6B07.fsa_assembly.RAST.CDS.804
- H2O + Phosphoribosyl AMP <=> phosphoribosylformiminoaicar phosphate in the cytosol_0. 1 5 phospho D ribosyl AMP 1 6 hydrolase, no gene assigned. PROTEIN_ASSOCIATION:6B07.fsa_assembly.RAST.CDS.804
- PRPP + Orotate => PPi + H plus + Orotidylic acid in the cytosol_0. Orotidine 5 phosphate diphosphate phospho alpha D ribosyl transferase, no gene assigned. PROTEIN_ASSOCIATION:6B07.fsa_assembly.RAST.CDS.3735
- PPi + Nicotinamide ribonucleotide <=> PRPP + Nicotinamide in the cytosol_0. nicotinamide D ribonucleotide diphosphate phospho alpha D ribosyltransferase, no gene assigned. PROTEIN_ASSOCIATION:6B07.fsa_assembly.RAST.CDS.1038
- PRPP + Anthranilate => PPi + H plus + N 5 phosphoribosyl anthranilate in the cytosol_0. N 5 Phospho D ribosylanthranilate pyrophosphate phosphoribosyl transferase, no gene assigned. PROTEIN_ASSOCIATION:6B07.fsa_assembly.RAST.CDS.3757
- N 5 phosphoribosyl anthranilate <=> 1 2 carboxyphenylamino 1 deoxyribulose 5 phosphate in the cytosol_0. N 5 Phospho beta D ribosylanthranilate ketol isomerase, no gene assigned. PROTEIN_ASSOCIATION:6B07.fsa_assembly.RAST.CDS.3755
- NAD + H2O + D Glyceraldehyde => 2 H plus + NADH + Glycerate in the cytosol_0. D Glyceraldehyde NAD plus oxidoreductase, no gene assigned. PROTEIN_ASSOCIATION:6B07.fsa_assembly.RAST.CDS.2057
- ATP + Glycerate => H plus + ADP + 3 Phosphoglycerate in the cytosol_0. ATP R glycerate 3 phosphotransferase, no gene assigned. PROTEIN_ASSOCIATION:(6B07.fsa_assembly.RAST.CDS.2700 or 6B07.fsa_assembly.RAST.CDS.3353)
- ATP + 3 Phosphoglycerate <=> ADP + 1 3 Bisphospho D glycerate in the cytosol_0. ATP 3 phospho D glycerate 1 phosphotransferase, no gene assigned. PROTEIN_ASSOCIATION:6B07.fsa_assembly.RAST.CDS.2959
- 2 Phospho D glycerate <=> 3 Phosphoglycerate in the cytosol_0. 2 Phospho D glycerate 2 3 phosphomutase, no gene assigned. PROTEIN_ASSOCIATION:6B07.fsa_assembly.RAST.CDS.3672
- Chorismate => Prephenate in the cytosol_0. Chorismate pyruvatemutase, no gene assigned. PROTEIN_ASSOCIATION:(6B07.fsa_assembly.RAST.CDS.86 or 6B07.fsa_assembly.RAST.CDS.83)
- NAD + Prephenate => NADH + CO2 + p hydroxyphenylpyruvate in the cytosol_0. Prephenate NAD plus oxidoreductasedecarboxylating, no gene assigned. PROTEIN_ASSOCIATION:(6B07.fsa_assembly.RAST.CDS.85 or 6B07.fsa_assembly.RAST.CDS.93)
- NADP + Prephenate => CO2 + NADPH + p hydroxyphenylpyruvate in the cytosol_0. Prephenate NADP plus oxidoreductasedecarboxylating, no gene assigned. PROTEIN_ASSOCIATION:6B07.fsa_assembly.RAST.CDS.85
- NH3 + Chorismate => H plus + H2O + Pyruvate + Anthranilate in the cytosol_0. chorismate pyruvate lyase amino accepting anthranilate forming, no gene assigned. PROTEIN_ASSOCIATION:(6B07.fsa_assembly.RAST.CDS.3758 and 6B07.fsa_assembly.RAST.CDS.3759)
- Chorismate <=> Isochorismate in the cytosol_0. chorismate hydroxymutase, no gene assigned. PROTEIN_ASSOCIATION:(6B07.fsa_assembly.RAST.CDS.395 or 6B07.fsa_assembly.RAST.CDS.395)
- Chorismate => Pyruvate + 4 Hydroxybenzoate in the cytosol_0. chorismate pyruvate lyase 4 hydroxybenzoate forming, no gene assigned. PROTEIN_ASSOCIATION:Unknown
- Dihydrolipoamide + Isovaleryl CoA <=> CoA + S 3 Methylbutanoyl dihydrolipoamide E in the cytosol_0. 3 methylbutanoyl CoA enzyme N6 dihydrolipoyllysine S 3 methylbutanoyltransferase, no gene assigned. PROTEIN_ASSOCIATION:6B07.fsa_assembly.RAST.CDS.3817
- Dihydrolipoamide + 2 Methylbutyryl CoA <=> CoA + S 2 Methylbutanoyl dihydrolipoamide E in the cytosol_0. S 2 methylbutanoyl CoA enzyme N6 dihydrolipoyllysine S 2 methylbutanoyltransferase, no gene assigned. PROTEIN_ASSOCIATION:6B07.fsa_assembly.RAST.CDS.3817
- Dihydrolipoamide + Isobutyryl CoA <=> S 2 Methylpropionyl dihydrolipoamide + CoA in the cytosol_0. 2 methylpropanoyl CoA enzyme N6 dihydrolipoyllysine S 2 methylpropanoyltransferase, no gene assigned. PROTEIN_ASSOCIATION:6B07.fsa_assembly.RAST.CDS.3817
- CoA + S Acetyldihydrolipoamide => Acetyl CoA + Dihydrolipoamide in the cytosol_0. acetyl CoA enzyme N6 dihydrolipoyllysine S acetyltransferase, no gene assigned. PROTEIN_ASSOCIATION:6B07.fsa_assembly.RAST.CDS.23
- Succinyl CoA => L methylmalonyl CoA in the cytosol_0. Methylmalonyl CoA CoA carbonylmutase, no gene assigned. PROTEIN_ASSOCIATION:(6B07.fsa_assembly.RAST.CDS.2687 or 6B07.fsa_assembly.RAST.CDS.2686)
- L methylmalonyl CoA <=> D methylmalonyl CoA in the cytosol_0. Methylmalonyl CoA epimerase, no gene assigned. PROTEIN_ASSOCIATION:6B07.fsa_assembly.RAST.CDS.3011
- H2O + Succinyl CoA + tetrahydrodipicolinate => CoA + N Succinyl L 2 amino 6 oxopimelate in the cytosol_0. Succinyl CoA 2 3 4 5 tetrahydropyridine 2 6 dicarboxylate N succinyltransferase, no gene assigned. PROTEIN_ASSOCIATION:6B07.fsa_assembly.RAST.CDS.1824
- ATP + Sedoheptulose7 phosphate => H plus + ADP + Sedoheptulose 1 7 bisphosphate in the cytosol_0. ATP Sedoheptulose 7 phosphate 1 phosphotransferase, no gene assigned. PROTEIN_ASSOCIATION:6B07.fsa_assembly.RAST.CDS.282
- CoA + ATP + fa6 => PPi + AMP + fa6coa in the cytosol_0. FACOAL160ISO, no gene assigned. PROTEIN_ASSOCIATION:(6B07.fsa_assembly.RAST.CDS.1285 or 6B07.fsa_assembly.RAST.CDS.1310)
- trans 4 Hydroxy L proline <=> cis 4 Hydroxy D proline in the cytosol_0. trans 4 Hydroxy L proline 2 epimerase, no gene assigned. PROTEIN_ASSOCIATION:6B07.fsa_assembly.RAST.CDS.1744
- GDP mannose => H2O + GDP 4 dehydro D rhamnose in the cytosol_0. GDP mannose 4 6 hydro lyase GDP 4 dehydro 6 deoxy D mannose forming, no gene assigned. PROTEIN_ASSOCIATION:6B07.fsa_assembly.RAST.CDS.2580
- H2O + Maltose => 2 D Glucose in the cytosol_0. maltose glucohydrolase, no gene assigned. PROTEIN_ASSOCIATION:6B07.fsa_assembly.RAST.CDS.1653
- H2O + LACT <=> D Glucose + Galactose in the cytosol_0. Lactose galactohydrolase, no gene assigned. PROTEIN_ASSOCIATION:(6B07.fsa_assembly.RAST.CDS.1439 or 6B07.fsa_assembly.RAST.CDS.1722 or 6B07.fsa_assembly.RAST.CDS.1599)
- Phosphate + TRHL <=> D Glucose + beta D Glucose 1 phosphate in the cytosol_0. alpha alpha Trehalose orthophosphate beta D glucosyltransferase, no gene assigned. PROTEIN_ASSOCIATION:6B07.fsa_assembly.RAST.CDS.3423
- Maltose + Phosphate <=> D Glucose + beta D Glucose 1 phosphate in the cytosol_0. Maltose phosphate 1 beta D glucosyltransferase, no gene assigned. PROTEIN_ASSOCIATION:6B07.fsa_assembly.RAST.CDS.3423
- D Glucose <=> D Fructose in the cytosol_0. D glucose aldose ketose isomerase, no gene assigned. PROTEIN_ASSOCIATION:6B07.fsa_assembly.RAST.CDS.1529
- ATP + D Fructose => H plus + ADP + D fructose 6 phosphate in the cytosol_0. ATP D fructose 6 phosphotransferase, no gene assigned. PROTEIN_ASSOCIATION:(6B07.fsa_assembly.RAST.CDS.3188 or 6B07.fsa_assembly.RAST.CDS.2804)
- D Glucose <=> beta D Glucose in the cytosol_0. D glucose 1 epimerase, no gene assigned. PROTEIN_ASSOCIATION:(6B07.fsa_assembly.RAST.CDS.2022 or 6B07.fsa_assembly.RAST.CDS.1804 or 6B07.fsa_assembly.RAST.CDS.1592)
- beta D Glucose 1 phosphate <=> beta D Glucose 6 phosphate in the cytosol_0. beta D Glucose 1 phosphate 1 6 phosphomutase, no gene assigned. PROTEIN_ASSOCIATION:6B07.fsa_assembly.RAST.CDS.3422
- ATP + Galactose => H plus + ADP + D Galactose 1 phosphate in the cytosol_0. ATP D galactose 1 phosphotransferase, no gene assigned. PROTEIN_ASSOCIATION:(6B07.fsa_assembly.RAST.CDS.716 or 6B07.fsa_assembly.RAST.CDS.1968)
- UTP + D Galactose 1 phosphate => PPi + UDP galactose in the cytosol_0. UTP alpha D galactose 1 phosphate uridylyltransferase, no gene assigned. PROTEIN_ASSOCIATION:6B07.fsa_assembly.RAST.CDS.1969
- UDP glucose <=> UDP galactose in the cytosol_0. UDP glucose 4 epimerase, no gene assigned. PROTEIN_ASSOCIATION:(6B07.fsa_assembly.RAST.CDS.2440 or 6B07.fsa_assembly.RAST.CDS.313 or 6B07.fsa_assembly.RAST.CDS.1970)
- UDP galactose <=> UDP D galacto 1 4 furanose in the cytosol_0. UDP D galactopyranose furanomutase, no gene assigned. PROTEIN_ASSOCIATION:6B07.fsa_assembly.RAST.CDS.1826
- UDP glucose + D Galactose 1 phosphate <=> Glucose 1 phosphate + UDP galactose in the cytosol_0. UDP glucose alpha D galactose 1 phosphate uridylyltransferase, no gene assigned. PROTEIN_ASSOCIATION:6B07.fsa_assembly.RAST.CDS.1969
- Glucose 1 phosphate <=> D glucose 6 phosphate in the cytosol_0. alpha D Glucose 1 phosphate 1 6 phosphomutase, no gene assigned. PROTEIN_ASSOCIATION:6B07.fsa_assembly.RAST.CDS.1297
- NADP + D glucose 6 phosphate => H plus + NADPH + 6 phospho D glucono 1 5 lactone in the cytosol_0. D glucose 6 phosphate NADP plus 1 oxidoreductase, no gene assigned. PROTEIN_ASSOCIATION:6B07.fsa_assembly.RAST.CDS.1279
- H2O + 6 phospho D glucono 1 5 lactone => H plus + 6 Phospho D gluconate in the cytosol_0. 6 Phospho D glucono 1 5 lactone lactonohydrolase, no gene assigned. PROTEIN_ASSOCIATION:(6B07.fsa_assembly.RAST.CDS.1278 or 6B07.fsa_assembly.RAST.CDS.3213)
- NADP + 6 Phospho D gluconate => CO2 + NADPH + D Ribulose5 phosphate in the cytosol_0. 6 phospho D gluconate NADP plus 2 oxidoreductase decarboxylating, no gene assigned. PROTEIN_ASSOCIATION:(6B07.fsa_assembly.RAST.CDS.1280 or 6B07.fsa_assembly.RAST.CDS.1280)
- NAD + 6 Phospho D gluconate => NADH + CO2 + D Ribulose5 phosphate in the cytosol_0. RXN 3341c, no gene assigned. PROTEIN_ASSOCIATION:6B07.fsa_assembly.RAST.CDS.1280
- UDP glucose + D glucose 6 phosphate <=> UDP + Trehalose 6 phosphate in the cytosol_0. UDP glucose D glucose 6 phosphate 1 alpha D glucosyltransferase, no gene assigned. PROTEIN_ASSOCIATION:6B07.fsa_assembly.RAST.CDS.1318
- H2O + Trehalose 6 phosphate => Phosphate + TRHL in the cytosol_0. Trehalose 6 phosphate phosphohydrolase, no gene assigned. PROTEIN_ASSOCIATION:6B07.fsa_assembly.RAST.CDS.1318
- ATP + 2 Deoxy 5 hydroxymethylcytidine 5 diphosphate => ADP + 2 Deoxy 5 hydroxymethylcytidine 5 triphosphate in the cytosol_0. ATP 2 deoxy 5 hydroxymethylcytidine 5 diphosphate phosphotransferase, no gene assigned. PROTEIN_ASSOCIATION:6B07.fsa_assembly.RAST.CDS.233
- ATP + H2O + GTP + Sulfate => PPi + H plus + Phosphate + GDP + APS in the cytosol_0. Sulfate adenyltransferase, no gene assigned. PROTEIN_ASSOCIATION:(6B07.fsa_assembly.RAST.CDS.69 and 6B07.fsa_assembly.RAST.CDS.70)
- H2O + dCMP => Phosphate + Deoxycytidine in the cytosol_0. 2 Deoxycytidine 5 monophosphate phosphohydrolase, no gene assigned. PROTEIN_ASSOCIATION:((6B07.fsa_assembly.RAST.CDS.1187 or 6B07.fsa_assembly.RAST.CDS.1188) or 6B07.fsa_assembly.RAST.CDS.3489 or 6B07.fsa_assembly.RAST.CDS.3910)
- R 3 Hydroxyoctanoyl acyl carrier protein <=> H2O + 2E Octenoyl acp in the cytosol_0. 3R 3 Hydroxybutanoyl acyl carrier protein hydro lyase, no gene assigned. PROTEIN_ASSOCIATION:(6B07.fsa_assembly.RAST.CDS.786 or 6B07.fsa_assembly.RAST.CDS.1087)
- PPi + H2O => H plus + 2 Phosphate in the cytosol_0. diphosphate phosphohydrolase, no gene assigned. PROTEIN_ASSOCIATION:6B07.fsa_assembly.RAST.CDS.46
- ATP + 1 2 Diacyl sn glycerol ditetradec 7 enoyl => ADP + 1 2 ditetradec 7 enoyl sn glycerol 3 phosphate in the cytosol_0. diacylglycerol kinase n C14 1, no gene assigned. PROTEIN_ASSOCIATION:6B07.fsa_assembly.RAST.CDS.515
- H2O + XTP => PPi + 2 H plus + XMP in the cytosol_0. XTP pyrophosphohydrolase, no gene assigned. PROTEIN_ASSOCIATION:6B07.fsa_assembly.RAST.CDS.1249
- H2O + XMP => Phosphate + Xanthosine in the cytosol_0. Xanthosine 5 phosphate phosphohydrolase, no gene assigned. PROTEIN_ASSOCIATION:((6B07.fsa_assembly.RAST.CDS.1187 or 6B07.fsa_assembly.RAST.CDS.1188) or 6B07.fsa_assembly.RAST.CDS.3489 or 6B07.fsa_assembly.RAST.CDS.3910)
- ATP + 1 2 Dianteisoheptadecanoyl sn glycerol <=> ADP + 1 2 dianteisoheptadecanoyl sn glycerol 3 phosphate in the cytosol_0. anteisoheptadecanoyl Diacylglycerol kinase, no gene assigned. PROTEIN_ASSOCIATION:6B07.fsa_assembly.RAST.CDS.515
- H2O + O2 + Pyridoxamine phosphate => NH3 + Pyridoxal phosphate + H2O2 in the cytosol_0. Pyridoxamine 5 phosphate oxygen oxidoreductase deaminating, no gene assigned. PROTEIN_ASSOCIATION:6B07.fsa_assembly.RAST.CDS.3907
- H2O + Pyridoxal phosphate => Phosphate + Pyridoxal in the cytosol_0. pyridoxal 5 phosphate phosphohydrolase, no gene assigned. PROTEIN_ASSOCIATION:6B07.fsa_assembly.RAST.CDS.3799
- ATP + Pyridoxal => H plus + ADP + Pyridoxal phosphate in the cytosol_0. ATP pyridoxal 5 phosphotransferase, no gene assigned. PROTEIN_ASSOCIATION:Unknown
- 5 methyl 3 hydroxy hexanoyl ACP <=> H2O + 5 methyl trans hex 2 enoyl ACP in the cytosol_0. 5 methyl 3 hydroxy hexanoyl ACP hydro lyase, no gene assigned. PROTEIN_ASSOCIATION:(6B07.fsa_assembly.RAST.CDS.1087 or 6B07.fsa_assembly.RAST.CDS.786)
- H2O + Glycerophosphoglycerol => H plus + Glycerol 3 phosphate + Glycerol in the cytosol_0. Glycerophosphodiester phosphodiesterase, no gene assigned. PROTEIN_ASSOCIATION:6B07.fsa_assembly.RAST.CDS.3425
- ATP + Shikimate => H plus + ADP + 3 phosphoshikimate in the cytosol_0. ATP shikimate 3 phosphotransferase, no gene assigned. PROTEIN_ASSOCIATION:6B07.fsa_assembly.RAST.CDS.1701
- H2O + Guanosine 3 5 bisdiphosphate => PPi + GDP in the cytosol_0. guanosine 3 5 bisdiphosphate 3 diphosphohydrolase, no gene assigned. PROTEIN_ASSOCIATION:6B07.fsa_assembly.RAST.CDS.212
- NH3 + 2 5 Dioxopentanoate => H plus + H2O + 1 Pyrroline 4 hydroxy 2 carboxylate in the cytosol_0. 1 Pyrroline 4 hydroxy 2 carboxylate aminohydrolase decyclizing, no gene assigned. PROTEIN_ASSOCIATION:6B07.fsa_assembly.RAST.CDS.1746
- 7 methyl 3 hydroxy octanoyl ACP <=> 7 methyl trans oct 2 enoyl ACP + H2O in the cytosol_0. 7 methyl 3 hydroxy octanoyl ACP hydro lyase, no gene assigned. PROTEIN_ASSOCIATION:(6B07.fsa_assembly.RAST.CDS.786 or 6B07.fsa_assembly.RAST.CDS.1087)
- Menaquinone 8 + S Dihydroorotate => Menaquinol 8 + Orotate in the cytosol_0. dihydroorotic acid menaquinone 8, no gene assigned. PROTEIN_ASSOCIATION:6B07.fsa_assembly.RAST.CDS.1866
- 5 Dehydro 4 deoxy D glucuronate <=> 2 5 Diketo 3 deoxy D gluconate in the cytosol_0. 5 Dehydro 4 deoxy D glucuronate ketol isomerase, no gene assigned. PROTEIN_ASSOCIATION:6B07.fsa_assembly.RAST.CDS.1630
- H2O + L histidinol phosphate => Phosphate + L Histidinol in the cytosol_0. L Histidinol phosphate phosphohydrolase, no gene assigned. PROTEIN_ASSOCIATION:6B07.fsa_assembly.RAST.CDS.798
- ATP + H2O + Selenomethionine => PPi + H plus + Phosphate + Se Adenosylselenomethionine in the cytosol_0. ATP L selenomethione S adenosyltransferase, no gene assigned. PROTEIN_ASSOCIATION:6B07.fsa_assembly.RAST.CDS.55
- R 3 Hydroxybutanoyl acyl carrier protein <=> H2O + But 2 enoyl acyl carrier protein in the cytosol_0. 3R 3 Hydroxybutanoyl acyl carrier protein hydro lyase, no gene assigned. PROTEIN_ASSOCIATION:(6B07.fsa_assembly.RAST.CDS.1087 or 6B07.fsa_assembly.RAST.CDS.786)
- UDP N acetyl D mannosamine + Undecaprenyl diphospho N acetyl glucosamine <=> UDP + N Acetyl beta D mannosaminyl 1 4 N acetyl D glucosaminyldiphosphoundecaprenol in the cytosol_0. UDP N acetyl D mannosamine N acetyl beta D glucosaminyldiphosphoundecaprenol beta 1 4 N acetylmannosaminyltransferase, no gene assigned. PROTEIN_ASSOCIATION:6B07.fsa_assembly.RAST.CDS.2566
- H2O + gly pro L => Glycine + L Proline in the cytosol_0. methionyl aminopeptidase, no gene assigned. PROTEIN_ASSOCIATION:((6B07.fsa_assembly.RAST.CDS.475 or 6B07.fsa_assembly.RAST.CDS.3671) or 6B07.fsa_assembly.RAST.CDS.254 or 6B07.fsa_assembly.RAST.CDS.1857)
- CoA + ATP + fa4 => PPi + AMP + fa4coa in the cytosol_0. FACOAL150anteiso, no gene assigned. PROTEIN_ASSOCIATION:(6B07.fsa_assembly.RAST.CDS.1285 or 6B07.fsa_assembly.RAST.CDS.1310)
- H2O + N Acetyl D glucosamineanhydrousN Acetylmuramyl tetrapeptide <=> N Acetyl D glucosamine + 1 6 anhydrous N Acetylmuramyl tetrapeptide in the cytosol_0. N Acetyl D glucosamineanhydrousN Acetylmuramyl tetrapeptide beta 1 4 N acetylglucosaminidase, no gene assigned. PROTEIN_ASSOCIATION:(6B07.fsa_assembly.RAST.CDS.2528 or 6B07.fsa_assembly.RAST.CDS.260)
- H2O + 1 6 anhydrous N Acetylmuramyl tetrapeptide <=> 1 6 anhydrous N Acetylmuramate + L alanine D glutamate meso 2 6 diaminoheptanedioate D alanine in the cytosol_0. anhydrous N Acetylmuramyl tetrapeptide amidase, no gene assigned. PROTEIN_ASSOCIATION:(6B07.fsa_assembly.RAST.CDS.287 or 6B07.fsa_assembly.RAST.CDS.1940)
- H2O + N Acetyl D glucosamineanhydrousN Acetylmuramyl tetrapeptide <=> N Acetyl D glucosamineanhydrousN Acetylmuramic acid + L alanine D glutamate meso 2 6 diaminoheptanedioate D alanine in the cytosol_0. N Acetyl D glucosamineanhydrousN Acetylmuramyl tetrapeptide amidase periplasm, no gene assigned. PROTEIN_ASSOCIATION:(6B07.fsa_assembly.RAST.CDS.1940 or 6B07.fsa_assembly.RAST.CDS.287)
- H2O + N Acetyl D glucosamineanhydrousN Acetylmuramyl tripeptide <=> L alanine D glutamate meso 2 6 diaminoheptanedioate + N Acetyl D glucosamineanhydrousN Acetylmuramic acid in the cytosol_0. N Acetyl D glucosamineanhydrousN Acetylmuramyl tripeptide amidase periplasm, no gene assigned. PROTEIN_ASSOCIATION:(6B07.fsa_assembly.RAST.CDS.287 or 6B07.fsa_assembly.RAST.CDS.1940)
- H2O + 1 6 anhydrous N Acetylmuramyl tripeptide <=> 1 6 anhydrous N Acetylmuramate + L alanine D glutamate meso 2 6 diaminoheptanedioate in the cytosol_0. anhydrous N Acetylmuramyl tripeptide amidase, no gene assigned. PROTEIN_ASSOCIATION:(6B07.fsa_assembly.RAST.CDS.287 or 6B07.fsa_assembly.RAST.CDS.1940)
- ATP + H2O + 1 6 anhydrous N Acetylmuramate => ADP + MurNAc 6 phosphate in the cytosol_0. 1 6 anhydrous N Acetylmuramate kinase, no gene assigned. PROTEIN_ASSOCIATION:6B07.fsa_assembly.RAST.CDS.258
- 3 H2O + GTP => PPi + 3 H plus + Formate + 2 5 Diamino 6 5 phosphoribosylamino 4 pyrimidineone in the cytosol_0. GTP 7 8 8 9 dihydrolase diphosphate forming, no gene assigned. PROTEIN_ASSOCIATION:6B07.fsa_assembly.RAST.CDS.511
- ATP + 1 2 Diisopentadecanoyl sn glycerol <=> ADP + 1 2 diisopentadecanoyl sn glycerol 3 phosphate in the cytosol_0. isopentadecanoyl Diacylglycerol kinase, no gene assigned. PROTEIN_ASSOCIATION:6B07.fsa_assembly.RAST.CDS.515
- H2O + Glycerophosphocholine => H plus + Glycerol 3 phosphate + Choline in the cytosol_0. sn Glycero 3 phosphocholine glycerophosphohydrolase, no gene assigned. PROTEIN_ASSOCIATION:6B07.fsa_assembly.RAST.CDS.3425
- HMG CoA <=> H2O + 3 Methylglutaconyl CoA in the cytosol_0. S 3 Hydroxy 3 methylglutaryl CoA hydro lyase trans 3 methylglutaconyl CoA forming, no gene assigned. PROTEIN_ASSOCIATION:6B07.fsa_assembly.RAST.CDS.3119
- ATP + 1 2 Diacyl sn glycerol dihexadecanoyl => ADP + 1 2 dihexadecanoyl sn glycerol 3 phosphate in the cytosol_0. diacylglycerol kinase n C16 0, no gene assigned. PROTEIN_ASSOCIATION:6B07.fsa_assembly.RAST.CDS.515
- 5 Hydroxy 2 oxo 4 ureido 2 5 dihydro 1H imidazole 5 carboxylate => CO2 + R Allantoin in the cytosol_0. R06605, no gene assigned. PROTEIN_ASSOCIATION:Unknown
- 2 5 Aminolevulinate => H plus + 2 H2O + Porphobilinogen in the cytosol_0. 5 aminolevulinate hydro lyase adding 5 aminolevulinate and cyclizing porphobilinogen forming, no gene assigned. PROTEIN_ASSOCIATION:6B07.fsa_assembly.RAST.CDS.2826
- H2O + 4 Porphobilinogen => 4 NH3 + Hydroxymethylbilane in the cytosol_0. porphobilinogen 4 2 carboxyethyl 3 carboxymethylpyrrol 2 ylmethyltransferase hydrolysing, no gene assigned. PROTEIN_ASSOCIATION:6B07.fsa_assembly.RAST.CDS.2818
- Hydroxymethylbilane <=> H2O + UroporphyrinogenIII in the cytosol_0. Hydroxymethylbilane hydro lyasecyclizing, no gene assigned. PROTEIN_ASSOCIATION:6B07.fsa_assembly.RAST.CDS.3355
- H2O + Benzamide => NH3 + Benzoate in the cytosol_0. Acylamide aminohydrolase, no gene assigned. PROTEIN_ASSOCIATION:6B07.fsa_assembly.RAST.CDS.3250